Path2Models BMID000000142662: Retinol metabolism
Organism: Corynebacterium pseudotuberculosis (strain I19)
2 reactions and 1 gene.
The model assigns no subsystems; reactions are grouped by the KEGG pathway of their KEGG reaction, so a group may be only a fragment of its pathway. Arrows are two-way because the pipeline did not curate directions.

1. retinol:NAD+ oxidoreductase, EC 1.1.1.1, 1.1.1.105
   H(+) + NADH(2-) + retinal <=> all-trans-retinol + NAD(+)  (intracellular)
   Genes: CpI19_1903
   KEGG R02124

2. retinol: NADP+ oxidoreductase, EC 1.1.1.-, 1.1.1.105, 1.1.1.300
   H(+) + retinal + NADPH <=> all-trans-retinol + NADP(+)  (intracellular)
   Genes: CpI19_1903
   KEGG R08379